Caprolactam degradation in Streptococcus pneumoniae (strain ATCC 700669 / Spain 23F-1)
Subsystem of Path2Models BMID000000141326, a genome-scale metabolic model of Streptococcus pneumoniae (strain ATCC 700669 / Spain 23F-1). It holds 1 reaction.
The model assigns no subsystems; reactions are grouped by the KEGG pathway of their KEGG reaction, so a group may be only a fragment of its pathway. Arrows are two-way because the pipeline did not curate directions.

1. (S)-3-hydroxyacyl-CoA:NAD+ oxidoreductase (MNXR60328_i), EC 1.1.1.157, 1.1.1.35
   H(+) + NADH(2-) + 3-oxoadipyl-CoA(5-) ⇌ 3-hydroxyadipyl-CoA + NAD(+)  (intracellular)
   KEGG R06941